Alanine, aspartate and glutamate metabolism in Ruminococcus sp. CAG:330
Subsystem of 1262954.0 (lanl/friendlyNets), a genome-scale metabolic model of Ruminococcus sp. CAG:330. It holds 11 reactions and 21 genes.
The model file names no subsystems; reactions are grouped by the subsystem or pathway that their identifiers have in BiGG, VMH, KEGG or MetaCyc, so a group may be only a fragment of its pathway.

reaction | equation | compartment | EC | gene rule | PMID
L-Aspartic acid:oxygen oxidoreductase (deaminating) | O2 + H2O + L-Aspartate → NH3 + H2O2 + Oxaloacetate | cytosol | 1.4.3.16, 1.4.3.2 | CDE13297.1 or CDE12801.1 | -
L-Aspartate:2-oxoglutarate aminotransferase | 2-Oxoglutarate + L-Aspartate ⇌ L-Glutamate + Oxaloacetate | cytosol | 2.6.1.1 | CDE12647.1 or CDE11687.1 or CDE12879.1 | -
L-glutamine:D-fructose-6-phosphate isomerase (deaminating) | L-Glutamine + D-fructose-6-phosphate ⇌ L-Glutamate + D-Glucosamine phosphate | cytosol | 2.6.1.16 | CDE13458.1 or CDE13210.1 or CDE12168.1 | -
L-Glutamate:ammonia ligase (ADP-forming) | ATP + NH3 + L-Glutamate → ADP + Phosphate + L-Glutamine + H+ | cytosol | 6.3.1.2 | CDE12334.1 or CDE11724.1 | -
L-aspartate:L-glutamine amido-ligase (AMP-forming) | L-Glutamine + H2O + ATP + L-Aspartate → L-Asparagine + PPi + AMP + L-Glutamate + 2 H+ | cytosol | 6.3.5.4 | CDE11253.1 or CDE11236.1 | -
L-Glutamate:NADP+ oxidoreductase (deaminating) | H2O + NADP + L-Glutamate ⇌ NADPH + NH3 + 2-Oxoglutarate + H+ | cytosol | 1.4.1.3, 1.4.1.4 | CDE11566.1 or CDE12238.1 or CDE11565.1 | -
L-Glutamate:NADP+ oxidoreductase (transaminating) | NADP + 2 L-Glutamate ⇌ NADPH + 2-Oxoglutarate + L-Glutamine + H+ | cytosol | 1.4.1.13 | CDE11565.1 and CDE11566.1 | -
L-Glutamine amidohydrolase | H2O + L-Glutamine → NH3 + L-Glutamate | cytosol | 3.5.1.2, 3.5.1.38, 6.3.5.4 | CDE12751.1 or CDE12752.1 or CDE12722.1 | -
Carbon-dioxide:ammonia ligase (ADP-forming,carbamate-phosphorylating) | H2O + 2 ATP + CO2 + NH3 → Carbamoylphosphate + 2 ADP + Phosphate + 3 H+ | cytosol | 6.3.4.16, 6.3.4.16- | CDE13448.1 | -
L-Citrulline:L-aspartate ligase (AMP-forming) | Citrulline + ATP + L-Aspartate → PPi + AMP + 2 H+ + L-Argininosuccinate | cytosol | 6.3.4.5 | CDE12898.1 | -
2-(Nomega-L-arginino)succinate arginine-lyase (fumarate-forming) | L-Argininosuccinate ⇌ L-Arginine + Fumarate | cytosol | 4.3.2.1 | CDE12897.1 | -

Genes: CDE13297.1, CDE12801.1, CDE11253.1, CDE11236.1, CDE12897.1, CDE13458.1, CDE13210.1, CDE12168.1, CDE12334.1, CDE11724.1, CDE13448.1, CDE12751.1, CDE12752.1, CDE12722.1, CDE11566.1, CDE12238.1, CDE11565.1, CDE12647.1, CDE11687.1, CDE12879.1, CDE12898.1